Vitamin B6 metabolism in Bacteroidales bacterium UBA3764
Subsystem of 1950516.0 (lanl/friendlyNets), a genome-scale metabolic model of Bacteroidales bacterium UBA3764. It holds 9 reactions and 6 genes.
The model file names no subsystems; reactions are grouped by the subsystem or pathway that their identifiers have in BiGG, VMH, KEGG or MetaCyc, so a group may be only a fragment of its pathway.

1. NAD-dependent threonine 4-phosphate dehydrogenase, EC 1.1.1.262
   4-(Phosphonooxy)-threonine + NAD <=> 2-Amino-3-oxo-4-phosphonooxybutyrate + NADH + H+  (cytosol)
   Genes: MDA3822424.1

2. 4-phospho-D-erythronate:NAD+ 2-oxidoreductase, EC 1.1.1.290
   4-Phosphoerythronate + NAD <=> 2-Oxo-3-hydroxy-4-phosphobutanoate + NADH + H+  (cytosol)
   Genes: MDA3823150.1

3. O-Phospho-4-hydroxy-L-threonine:2-oxoglutarate aminotransferase, EC 2.6.1.52
   2-Oxoglutarate + 4-(Phosphonooxy)-threonine <=> L-Glutamate + 2-Oxo-3-hydroxy-4-phosphobutanoate  (cytosol)
   Genes: MDA3823593.1

4. ATP:pyridoxal 5'-phosphotransferase, EC 2.7.1.35
   Pyridoxal + ATP => ADP + Pyridoxal phosphate + H+  (cytosol)
   Genes: MDA3824141.1

5. O-Phospho-4-hydroxy-L-threonine phospho-lyase (adding water), EC 4.2.3.1
   H2O + 4-(Phosphonooxy)-threonine => 4-Hydroxy-L-threonine + Phosphate  (cytosol)
   Genes: MDA3823918.1

6. ATP:pyridoxine 5'-phosphotransferase, EC 2.7.1.-, 2.7.1.35
   Pyridoxol + ATP => Pyridoxine phosphate + ADP + H+  (cytosol)
   Genes: MDA3824141.1

7. Pyridoxine 5-phosphate:oxygen oxidoreductase (deaminating), EC 1.4.3.5
   O2 + Pyridoxine phosphate => Pyridoxal phosphate + H2O2  (cytosol)
   Genes: MDA3821860.1

8. ATP:pyridoxal 5'-phosphotransferase, EC 2.7.1.35
   PM + ATP => ADP + H+ + Pyridoxamine phosphate  (cytosol)
   Genes: MDA3824141.1

9. Pyridoxamine-5'-phosphate:oxygen oxidoreductase (deaminating), EC 1.4.3.5
   Pyridoxamine phosphate + H2O + O2 => Pyridoxal phosphate + NH3 + H2O2  (cytosol)
   Genes: MDA3821860.1

Genes: MDA3821860.1, MDA3822424.1, MDA3823150.1, MDA3824141.1, MDA3823918.1, MDA3823593.1